One subsystem of KBase model GCF_000511355.1, a genome-scale metabolic model of Leisingera methylohalidivorans DSM 14336: 3 reactions and 3 genes.
The model file names no subsystems; reactions are grouped by the subsystem or pathway that their identifiers have in BiGG, VMH, KEGG or MetaCyc, so a group may be only a fragment of its pathway.

- ATP + D-Tagatose 6-phosphate <=> ADP + H+ + D-Tagatose 1,6-biphosphate in the cytosol. ATP:D-tagatose-6-phosphate 1-phosphotransferase (EC 2.7.1.11, 2.7.1.144, 2.7.1.56), encoded by METH_RS22045. KEGG R03236.
- UDP-glucose <=> UDP-galactose in the cytosol. UDPglucose 4-epimerase (EC 5.1.3.2), encoded by METH_RS18900. KEGG R00291.
- ATP + 2-Dehydro-3-deoxy-D-galactonate <=> ADP + H+ + 2-Dehydro-3-deoxy-D-galactonate 6-phosphate in the cytosol. ATP:2-dehydro-3-deoxy-galactonokinase (EC 2.7.1.178, 2.7.1.58), encoded by METH_RS13590. KEGG R03387.

Subsystem: Galactose metabolism